modelPP_COL (edkerk/pcSecYeastSpecies): Transport (part 14 of 31)
Organism: Komagataella phaffii GS115
6211 reactions and 186 genes.
The model file names no subsystems; reactions are grouped by the subsystem or pathway that their identifiers have in BiGG, VMH, KEGG or MetaCyc, so a group may be only a fragment of its pathway.

- PAS_chr2-1_0753_DSB_M8_COP_coated [endoplasmic reticulum] => PAS_chr2-1_0753_DSB_M8_COP_coated [cytoplasm]. PAS_chr2-1_0753_DSB_M8_COPII_common_ERGLA_Sec12p_Sar1p_Sec23p_Sec24p_Erv29p COPII formation, no gene assigned.
- H2O [cytoplasm] + GTP [cytoplasm] + PAS_chr2-1_0753_DSB_M8_COP_coated [cytoplasm] => H+ [cytoplasm] + Phosphate [cytoplasm] + GDP [cytoplasm] + PAS_chr2-1_0753_DSB_M8 [Golgi]. PAS_chr2-1_0753_DSB_M8_COPII_common_ERGLA_Ypt1p_Uso1p_bug1p_Bet3p_Bet5p_Trs20p_Trs23p_Trs31p_Trs33p COPII fusion, no gene assigned.
- 2 H2O [cytoplasm] + 2 GTP [cytoplasm] + PAS_chr2-1_0753_DSB_M8_GNG_G4_mature [Golgi] => 2 H+ [cytoplasm] + 2 Phosphate [cytoplasm] + 2 GDP [cytoplasm] + PAS_chr2-1_0753_DSB_M8_GNG_G4_mature_COPI_G1 [cytoplasm]. PAS chr2-1 0753 DSB M8 GNG G4 mature GLER COPI formation Arf1p Gea2p Rer1p Erd2p Cop1p Sec26p Sec27p Sec21p Ret2p Sec28p Ret3p, no gene assigned.
- PAS_chr2-1_0753_DSB_M8_GNG_G4_mature_COPI_G1 [cytoplasm] => PAS_chr2-1_0753_mature [endoplasmic reticulum]. PAS chr2-1 0753 DSB M8 GNG G4 mature GLER COPI uncoating and fission Rer1p Ret2p Cop1p Sec27p Sec21p Bet1p, no gene assigned.
- PAS_chr2-1_0753_mature [endoplasmic reticulum] => PAS_chr2-1_0753_folding [endoplasmic reticulum membrane]. PAS_chr2-1_0753_DSB_M8_GNG_G4_mature_GLER3_final demand, no gene assigned.
- PAS_chr2-1_0753_folding [endoplasmic reticulum membrane] => MM8Ber_no_1_fwd_complex [cytoplasm]. MM8Ber_no_1_fwd_complex_formation, no gene assigned.
- PAS_chr2-1_0756_peptide [cytoplasm] => PAS_chr2-1_0756_peptide [vacuolar membrane]. Importing PAS_chr2-1_0756 into vm, no gene assigned.
- PAS_chr2-1_0756_subunit [vacuolar membrane] => PAS_chr2-1_0756_subunit [cytoplasm]. export PAS_chr2-1_0756 subunit from vm, no gene assigned.
- PAS_chr2-1_0756_subunit [vacuolar membrane] => PAS_chr2-1_0756_subunit [cytoplasm]. export PAS_chr2-1_0756 subunit from vm, no gene assigned.
- 11 H2O [cytoplasm] + 11 ATP [cytoplasm] + PAS_chr2-1_0759_translocate_3 [cytoplasm] => 11 H+ [cytoplasm] + 11 Phosphate [cytoplasm] + 11 ADP [cytoplasm] + PAS_chr2-1_0759 [endoplasmic reticulum]. PAS_chr2-1_0759_Post_translation_PSTA_sec_BIP_NEFS_complex, no gene assigned.
- H2O [cytoplasm] + PAS_chr2-1_0759_translocate_3 [cytoplasm] => PAS_chr2-1_0759 [endoplasmic reticulum] + PAS_chr2-1_0759_sp [endoplasmic reticulum]. PAS_chr2-1_0759_Signal peptidase, no gene assigned.
- PAS_chr2-1_0759_sp [endoplasmic reticulum] => PAS_chr2-1_0759_sp [cytoplasm]. PAS_chr2-1_0759_export sp to cytosol, no gene assigned.
- 8 Ubiquitin_for_Transfer [cytoplasm] + PAS_chr2-1_0759_M9_misf_G5 [endoplasmic reticulum] => 8 Ubiquitin [cytoplasm] + PAS_chr2-1_0759_M9_misf_G6 [cytoplasm]. PAS chr2-1 0759 M9 ERADM sec Sbh1p Sss1p Ssh1p Cdc48p Ubx2p Ufd1p Npl4p complex, no gene assigned.
- PAS_chr2-1_0759_M9_misf_G6 [cytoplasm] => 6 N-Acetyl-D-glucosamine 1-phosphate [cytoplasm] + 21 D-Mannose [endoplasmic reticulum] + PAS_chr2-1_0759_misfolding [cytoplasm]. PAS chr2-1 0759 M9 ERAD sec Dsk2p Rad23p Png1p Uba1p complex, no gene assigned.
- PAS_chr2-1_0759_M8_COP_coated [endoplasmic reticulum] => PAS_chr2-1_0759_M8_COP_coated [cytoplasm]. PAS_chr2-1_0759_M8_COPII_common_ERGLA_Sec12p_Sar1p_Sec23p_Sec24p_Erv29p COPII formation, no gene assigned.
- H2O [cytoplasm] + GTP [cytoplasm] + PAS_chr2-1_0759_M8_COP_coated [cytoplasm] => H+ [cytoplasm] + Phosphate [cytoplasm] + GDP [cytoplasm] + PAS_chr2-1_0759_M8 [Golgi]. PAS_chr2-1_0759_M8_COPII_common_ERGLA_Ypt1p_Uso1p_bug1p_Bet3p_Bet5p_Trs20p_Trs23p_Trs31p_Trs33p COPII fusion, no gene assigned.
- 2 H2O [cytoplasm] + 2 GTP [cytoplasm] + PAS_chr2-1_0759_M8_GNG_G4_mature [Golgi] => 2 H+ [cytoplasm] + 2 Phosphate [cytoplasm] + 2 GDP [cytoplasm] + PAS_chr2-1_0759_M8_GNG_G4_mature_COPI_G1 [cytoplasm]. PAS chr2-1 0759 M8 GNG G4 mature GLER COPI formation Arf1p Gea2p Rer1p Erd2p Cop1p Sec26p Sec27p Sec21p Ret2p Sec28p Ret3p, no gene assigned.
- PAS_chr2-1_0759_M8_GNG_G4_mature_COPI_G1 [cytoplasm] => PAS_chr2-1_0759_mature [endoplasmic reticulum]. PAS chr2-1 0759 M8 GNG G4 mature GLER COPI uncoating and fission Rer1p Ret2p Cop1p Sec27p Sec21p Bet1p, no gene assigned.
- PAS_chr2-1_0759_mature [endoplasmic reticulum] => PAS_chr2-1_0759_folding [endoplasmic reticulum membrane]. PAS_chr2-1_0759_M8_GNG_G4_mature_GLER3_final demand, no gene assigned.
- PAS_chr2-1_0759_folding [endoplasmic reticulum membrane] => BDMT_no_1_fwd_complex [cytoplasm]. BDMT_no_1_fwd_complex_formation, no gene assigned.
- PAS_chr2-1_0760_peptide [cytoplasm] => PAS_chr2-1_0760_peptide [mitochondrion]. Importing PAS_chr2-1_0760 into m, no gene assigned.
- PAS_chr2-1_0760_subunit [mitochondrion] => PAS_chr2-1_0760_subunit [cytoplasm]. export PAS_chr2-1_0760 subunit from m, no gene assigned.
- PAS_chr2-1_0760_subunit [mitochondrion] => PAS_chr2-1_0760_subunit [cytoplasm]. export PAS_chr2-1_0760 subunit from m, no gene assigned.
- PAS_chr2-1_0763_peptide [cytoplasm] => PAS_chr2-1_0763_peptide [mitochondrion]. Importing PAS_chr2-1_0763 into m, no gene assigned.
- PAS_chr2-1_0763_subunit [mitochondrion] => PAS_chr2-1_0763_subunit [cytoplasm]. export PAS_chr2-1_0763 subunit from m, no gene assigned.
- PAS_chr2-1_0763_subunit [mitochondrion] => PAS_chr2-1_0763_subunit [cytoplasm]. export PAS_chr2-1_0763 subunit from m, no gene assigned.
- PAS_chr2-1_0776_peptide [cytoplasm] => PAS_chr2-1_0776_peptide [peroxisome]. Importing PAS_chr2-1_0776 into p, no gene assigned.
- PAS_chr2-1_0776_subunit [peroxisome] => PAS_chr2-1_0776_subunit [cytoplasm]. export PAS_chr2-1_0776 subunit from p, no gene assigned.
- PAS_chr2-1_0776_subunit [peroxisome] => PAS_chr2-1_0776_subunit [cytoplasm]. export PAS_chr2-1_0776 subunit from p, no gene assigned.
- H2O [cytoplasm] + PAS_chr2-1_0778_translocate_3 [cytoplasm] => PAS_chr2-1_0778 [endoplasmic reticulum] + PAS_chr2-1_0778_sp [endoplasmic reticulum]. PAS_chr2-1_0778 Signal peptidase, no gene assigned.
- PAS_chr2-1_0778_sp [endoplasmic reticulum] => PAS_chr2-1_0778_sp [cytoplasm]. PAS_chr2-1_0778_export sp to cytosol, no gene assigned.
- 8 Ubiquitin_for_Transfer [cytoplasm] + PAS_chr2-1_0778_M9_misf_G5 [endoplasmic reticulum] => 8 Ubiquitin [cytoplasm] + PAS_chr2-1_0778_M9_misf_G6 [cytoplasm]. PAS_chr2-1_0778_M9_Survaliancecplx formation of misfoled protein_Yos9p_Hrd1p_Hrd3p, no gene assigned.
- PAS_chr2-1_0778_M9_misf_G6 [cytoplasm] => 2 N-Acetyl-D-glucosamine 1-phosphate [cytoplasm] + 7 D-Mannose [endoplasmic reticulum] + PAS_chr2-1_0778_misfolding [cytoplasm]. PAS chr2-1 0778 M9 ERAD sec Dsk2p Rad23p Png1p Uba1p complex, no gene assigned.
- PAS_chr2-1_0778_M8_COP_coated [endoplasmic reticulum] => PAS_chr2-1_0778_M8_COP_coated [cytoplasm]. PAS_chr2-1_0778_M8_COPII_common_ERGLA_Sec12p_Sar1p_Sec23p_Sec24p_Erv29p COPII formation, no gene assigned.
- H2O [cytoplasm] + GTP [cytoplasm] + PAS_chr2-1_0778_M8_COP_coated [cytoplasm] => H+ [cytoplasm] + Phosphate [cytoplasm] + GDP [cytoplasm] + PAS_chr2-1_0778_M8 [Golgi]. PAS_chr2-1_0778_M8_COPII_common_ERGLA_Ypt1p_Uso1p_Bet3p_Bet5p_Trs20p_Trs23p_Trs31p_Trs33p COPII fusion, no gene assigned.
- 4 H2O [cytoplasm] + 4 GTP [cytoplasm] + PAS_chr2-1_0778_M8_GNG_G4_mature [Golgi] => 4 H+ [cytoplasm] + 4 Phosphate [cytoplasm] + 4 GDP [cytoplasm] + PAS_chr2-1_0778_M8_GNG_G4_mature_CPY_G1 [vacuole]. PAS chr2-1 0778 M8 GNG G4 mature CPYI Gga1p Gga2p Arf1p Apl4p Apl2p Apm1p Aps1p Chc1p Clc1p Pep12p Vps45p Vps5p Swa2p, no gene assigned.
- H2O [cytoplasm] + ATP [cytoplasm] + PAS_chr2-1_0778_M8_GNG_G4_mature_CPY_G1 [vacuole] => H+ [cytoplasm] + Phosphate [cytoplasm] + ADP [cytoplasm] + PAS_chr2-1_0778_folding [vacuole]. PAS chr2-1 0778 M8 GNG G4 mature CPYII Vps4p Vps27p Apl6p Aps3p Apm3p Apl5p Vam3p, no gene assigned.
- PAS_chr2-1_0778_folding [vacuole] => MG2er_no_1_fwd_complex [cytoplasm]. MG2er_no_1_fwd_complex_formation, no gene assigned.
- PAS_chr2-1_0778_folding [vacuole] => MG3er_no_1_fwd_complex [cytoplasm]. MG3er_no_1_fwd_complex_formation, no gene assigned.
- PAS_chr2-1_0778_folding [vacuole] => sec_Rot2p_complex [endoplasmic reticulum membrane]. sec_Rot2p_complex_formation, no gene assigned.
- PAS_chr2-1_0786_peptide [cytoplasm] => PAS_chr2-1_0786_peptide [mitochondrion]. Importing PAS_chr2-1_0786 into m, no gene assigned.
- PAS_chr2-1_0786_subunit [mitochondrion] => PAS_chr2-1_0786_subunit [cytoplasm]. export PAS_chr2-1_0786 subunit from m, no gene assigned.
- PAS_chr2-1_0786_subunit [mitochondrion] => PAS_chr2-1_0786_subunit [cytoplasm]. export PAS_chr2-1_0786 subunit from m, no gene assigned.
- H2O [cytoplasm] + PAS_chr2-1_0787_translocate_3 [cytoplasm] => PAS_chr2-1_0787 [endoplasmic reticulum] + PAS_chr2-1_0787_sp [endoplasmic reticulum]. PAS_chr2-1_0787 Signal peptidase, no gene assigned.
- PAS_chr2-1_0787_sp [endoplasmic reticulum] => PAS_chr2-1_0787_sp [cytoplasm]. PAS_chr2-1_0787_export sp to cytosol, no gene assigned.
- 8 Ubiquitin_for_Transfer [cytoplasm] + PAS_chr2-1_0787_OG_M1_M9_misf_G5 [endoplasmic reticulum] => 8 Ubiquitin [cytoplasm] + PAS_chr2-1_0787_OG_M1_M9_misf_G6 [cytoplasm]. PAS_chr2-1_0787_OG_M1_M9_Survaliancecplx formation of misfoled protein_Yos9p_Hrd1p_Hrd3p, no gene assigned.
- PAS_chr2-1_0787_OG_M1_M9_misf_G6 [cytoplasm] => 16 N-Acetyl-D-glucosamine 1-phosphate [cytoplasm] + 57 D-Mannose [endoplasmic reticulum] + PAS_chr2-1_0787_misfolding [cytoplasm]. PAS chr2-1 0787 OG M1 M9 ERAD sec Dsk2p Rad23p Png1p Uba1p complex, no gene assigned.
- PAS_chr2-1_0787_OG_M1_M8_COP_coated [endoplasmic reticulum] => PAS_chr2-1_0787_OG_M1_M8_COP_coated [cytoplasm]. PAS_chr2-1_0787_OG_M1_M8_COPII_common_ERGLA_Sec12p_Sar1p_Sec23p_Sec24p_Erv29p COPII formation, no gene assigned.
- H2O [cytoplasm] + GTP [cytoplasm] + PAS_chr2-1_0787_OG_M1_M8_COP_coated [cytoplasm] => H+ [cytoplasm] + Phosphate [cytoplasm] + GDP [cytoplasm] + PAS_chr2-1_0787_OG_M1_M8 [Golgi]. PAS_chr2-1_0787_OG_M1_M8_COPII_common_ERGLA_Ypt1p_Uso1p_bug1p_Bet3p_Bet5p_Trs20p_Trs23p_Trs31p_Trs33p COPII fusion, no gene assigned.
- H2O [cytoplasm] + GTP [cytoplasm] + PAS_chr2-1_0787_OG_M1_M8_GNG_G4_GOG_G1_mature [Golgi] => H+ [cytoplasm] + Phosphate [cytoplasm] + GDP [cytoplasm] + PAS_chr2-1_0787_folding [cell envelope]. PAS chr2-1 0787 OG M1 M8 GNG G4 GOG G1 mature LDSV Arf1p Sec3p Sec5p Sec6p Sec8p Sec10p Sec15p Exo70p Exo84p Sec4p Chc1p Clc1p, no gene assigned.
- PAS_chr2-1_0787_folding [cell envelope] => FEROc_no_1_fwd_complex [cytoplasm]. FEROc_no_1_fwd_complex_formation, no gene assigned.
- 8 H2O [cytoplasm] + 8 ATP [cytoplasm] + PAS_chr2-1_0794_translocate_3 [cytoplasm] => 8 H+ [cytoplasm] + 8 Phosphate [cytoplasm] + 8 ADP [cytoplasm] + PAS_chr2-1_0794 [endoplasmic reticulum]. PAS_chr2-1_0794_Post_translation_PSTA_sec_BIP_NEFS_complex, no gene assigned.
- H2O [cytoplasm] + PAS_chr2-1_0794_translocate_3 [cytoplasm] => PAS_chr2-1_0794 [endoplasmic reticulum] + PAS_chr2-1_0794_sp [endoplasmic reticulum]. PAS_chr2-1_0794_Signal peptidase, no gene assigned.
- PAS_chr2-1_0794_sp [endoplasmic reticulum] => PAS_chr2-1_0794_sp [cytoplasm]. PAS_chr2-1_0794_export sp to cytosol, no gene assigned.
- 8 Ubiquitin_for_Transfer [cytoplasm] + PAS_chr2-1_0794_DSB_misf_G5 [endoplasmic reticulum] => 8 Ubiquitin [cytoplasm] + PAS_chr2-1_0794_DSB_misf_G6 [cytoplasm]. PAS_chr2-1_0794_DSB_Survaliancecplx formation of misfoled protein_Yos9p_Hrd1p_Hrd3p, no gene assigned.
- PAS_chr2-1_0794_DSB_COP_coated [endoplasmic reticulum] => PAS_chr2-1_0794_DSB_COP_coated [cytoplasm]. PAS_chr2-1_0794_DSB_COPII_common_ERGLA_Sec12p_Sar1p_Sec23p_Sec24p_Erv29p COPII formation, no gene assigned.
- H2O [cytoplasm] + GTP [cytoplasm] + PAS_chr2-1_0794_DSB_COP_coated [cytoplasm] => H+ [cytoplasm] + Phosphate [cytoplasm] + GDP [cytoplasm] + PAS_chr2-1_0794_DSB [Golgi]. PAS_chr2-1_0794_DSB_COPII_common_ERGLA_Ypt1p_Uso1p_Bet3p_Bet5p_Trs20p_Trs23p_Trs31p_Trs33p COPII fusion, no gene assigned.
- PAS_chr2-1_0794_DSB_mature [Golgi] => PAS_chr2-1_0794_folding [cytoplasm]. PAS chr2-1 0794 DSB mature transportFromGolgiToOthercompartment, no gene assigned.
- 41 H2O [cytoplasm] + 41 ATP [cytoplasm] + PAS_chr2-1_0807_translocate_3 [cytoplasm] => 41 H+ [cytoplasm] + 41 Phosphate [cytoplasm] + 41 ADP [cytoplasm] + PAS_chr2-1_0807 [endoplasmic reticulum]. PAS_chr2-1_0807_Post_translation_PSTA_sec_BIP_NEFS_complex, no gene assigned.
- H2O [cytoplasm] + PAS_chr2-1_0807_translocate_3 [cytoplasm] => PAS_chr2-1_0807 [endoplasmic reticulum] + PAS_chr2-1_0807_sp [endoplasmic reticulum]. PAS_chr2-1_0807_Signal peptidase, no gene assigned.
- PAS_chr2-1_0807_sp [endoplasmic reticulum] => PAS_chr2-1_0807_sp [cytoplasm]. PAS_chr2-1_0807_export sp to cytosol, no gene assigned.
- 8 Ubiquitin_for_Transfer [cytoplasm] + PAS_chr2-1_0807_M9_misf_G5 [endoplasmic reticulum] => 8 Ubiquitin [cytoplasm] + PAS_chr2-1_0807_M9_misf_G6 [cytoplasm]. PAS_chr2-1_0807_M9_Survaliancecplx formation of misfoled protein_Yos9p_Hrd1p_Hrd3p, no gene assigned.
- PAS_chr2-1_0807_M9_misf_G6 [cytoplasm] => 4 N-Acetyl-D-glucosamine 1-phosphate [cytoplasm] + 14 D-Mannose [endoplasmic reticulum] + PAS_chr2-1_0807_misfolding [cytoplasm]. PAS chr2-1 0807 M9 ERAD sec Dsk2p Rad23p Png1p Uba1p complex, no gene assigned.
- PAS_chr2-1_0807_M8_COP_coated [endoplasmic reticulum] => PAS_chr2-1_0807_M8_COP_coated [cytoplasm]. PAS_chr2-1_0807_M8_COPII_common_ERGLA_Sec12p_Sar1p_Sec23p_Sec24p_Erv29p COPII formation, no gene assigned.
- H2O [cytoplasm] + GTP [cytoplasm] + PAS_chr2-1_0807_M8_COP_coated [cytoplasm] => H+ [cytoplasm] + Phosphate [cytoplasm] + GDP [cytoplasm] + PAS_chr2-1_0807_M8 [Golgi]. PAS_chr2-1_0807_M8_COPII_common_ERGLA_Ypt1p_Uso1p_bug1p_Bet3p_Bet5p_Trs20p_Trs23p_Trs31p_Trs33p COPII fusion, no gene assigned.
- 4 H2O [cytoplasm] + 4 GTP [cytoplasm] + PAS_chr2-1_0807_M8_GNG_G4_mature [Golgi] => 4 H+ [cytoplasm] + 4 Phosphate [cytoplasm] + 4 GDP [cytoplasm] + PAS_chr2-1_0807_folding [vacuolar membrane]. PAS_chr2-1_0807_M8_GNG_G4_mature_Direct vacuol transit pathway_Apl6p_Aps3p_Apm3p_Apl5p_Vam3p_Clc1p_Chc1p_Arf1p_Swa2p_Vps1p, no gene assigned.
- PAS_chr2-1_0807_folding [vacuolar membrane] => NTP1_no_13_fwd_complex [cytoplasm]. NTP1_no_13_fwd_complex_formation, no gene assigned.
- PAS_chr2-1_0813_peptide [cytoplasm] => PAS_chr2-1_0813_peptide [vacuolar membrane]. Importing PAS_chr2-1_0813 into vm, no gene assigned.
- PAS_chr2-1_0813_subunit [vacuolar membrane] => PAS_chr2-1_0813_subunit [cytoplasm]. export PAS_chr2-1_0813 subunit from vm, no gene assigned.
- PAS_chr2-1_0813_subunit [vacuolar membrane] => PAS_chr2-1_0813_subunit [cytoplasm]. export PAS_chr2-1_0813 subunit from vm, no gene assigned.
- 5 H2O [cytoplasm] + 5 ATP [cytoplasm] + PAS_chr2-1_0850_translocate_3 [cytoplasm] => 5 H+ [cytoplasm] + 5 Phosphate [cytoplasm] + 5 ADP [cytoplasm] + PAS_chr2-1_0850 [endoplasmic reticulum]. PAS_chr2-1_0850_Post_translation_PSTA_sec_BIP_NEFS_complex, no gene assigned.
- H2O [cytoplasm] + PAS_chr2-1_0850_translocate_3 [cytoplasm] => PAS_chr2-1_0850 [endoplasmic reticulum] + PAS_chr2-1_0850_sp [endoplasmic reticulum]. PAS_chr2-1_0850_Signal peptidase, no gene assigned.
- PAS_chr2-1_0850_sp [endoplasmic reticulum] => PAS_chr2-1_0850_sp [cytoplasm]. PAS_chr2-1_0850_export sp to cytosol, no gene assigned.
- 8 Ubiquitin_for_Transfer [cytoplasm] + PAS_chr2-1_0850_DSB_misf_G5 [endoplasmic reticulum] => 8 Ubiquitin [cytoplasm] + PAS_chr2-1_0850_DSB_misf_G6 [cytoplasm]. PAS_chr2-1_0850_DSB_Survaliancecplx formation of misfoled protein_Yos9p_Hrd1p_Hrd3p, no gene assigned.
- PAS_chr2-1_0850_DSB_COP_coated [endoplasmic reticulum] => PAS_chr2-1_0850_DSB_COP_coated [cytoplasm]. PAS_chr2-1_0850_DSB_COPII_common_ERGLA_Sec12p_Sar1p_Sec23p_Sec24p_Erv29p COPII formation, no gene assigned.
- H2O [cytoplasm] + GTP [cytoplasm] + PAS_chr2-1_0850_DSB_COP_coated [cytoplasm] => H+ [cytoplasm] + Phosphate [cytoplasm] + GDP [cytoplasm] + PAS_chr2-1_0850_DSB [Golgi]. PAS_chr2-1_0850_DSB_COPII_common_ERGLA_Ypt1p_Uso1p_Bet3p_Bet5p_Trs20p_Trs23p_Trs31p_Trs33p COPII fusion, no gene assigned.
- PAS_chr2-1_0850_DSB_mature [Golgi] => PAS_chr2-1_0850_folding [mitochondrion]. PAS chr2-1 0850 DSB mature transportFromGolgiToOthercompartment, no gene assigned.
- PAS_chr2-1_0850_folding [mitochondrion] + 2 PAS_chr1-1_0322_folding [mitochondrion] + PAS_chr1-4_0313_folding [mitochondrion] + PAS_chr4_0018_folding [mitochondrion] => CYOR_u6m_no_1_fwd_complex [cytoplasm]. CYOR_u6m_no_1_fwd_complex_formation, no gene assigned.
- PAS_chr2-1_0853_peptide [cytoplasm] => PAS_chr2-1_0853_peptide [mitochondrion]. Importing PAS_chr2-1_0853 into m, no gene assigned.
- PAS_chr2-1_0853_subunit [mitochondrion] => PAS_chr2-1_0853_subunit [cytoplasm]. export PAS_chr2-1_0853 subunit from m, no gene assigned.
- PAS_chr2-1_0853_subunit [mitochondrion] => PAS_chr2-1_0853_subunit [cytoplasm]. export PAS_chr2-1_0853 subunit from m, no gene assigned.
- PAS_chr2-1_0856_peptide [cytoplasm] => PAS_chr2-1_0856_peptide [mitochondrion]. Importing PAS_chr2-1_0856 into m, no gene assigned.
- PAS_chr2-1_0856_subunit [mitochondrion] => PAS_chr2-1_0856_subunit [cytoplasm]. export PAS_chr2-1_0856 subunit from m, no gene assigned.
- PAS_chr2-1_0856_subunit [mitochondrion] => PAS_chr2-1_0856_subunit [cytoplasm]. export PAS_chr2-1_0856 subunit from m, no gene assigned.
- PAS_chr2-1_0862_peptide [cytoplasm] => PAS_chr2-1_0862_peptide [mitochondrion]. Importing PAS_chr2-1_0862 into m, no gene assigned.
- PAS_chr2-1_0862_subunit [mitochondrion] => PAS_chr2-1_0862_subunit [cytoplasm]. export PAS_chr2-1_0862 subunit from m, no gene assigned.
- PAS_chr2-1_0862_subunit [mitochondrion] => PAS_chr2-1_0862_subunit [cytoplasm]. export PAS_chr2-1_0862 subunit from m, no gene assigned.
- PAS_chr2-1_0864_peptide [cytoplasm] => PAS_chr2-1_0864_peptide [mitochondrion]. Importing PAS_chr2-1_0864 into m, no gene assigned.
- PAS_chr2-1_0864_subunit [mitochondrion] => PAS_chr2-1_0864_subunit [cytoplasm]. export PAS_chr2-1_0864 subunit from m, no gene assigned.
- PAS_chr2-1_0864_subunit [mitochondrion] => PAS_chr2-1_0864_subunit [cytoplasm]. export PAS_chr2-1_0864 subunit from m, no gene assigned.
- PAS_chr2-1_0868_peptide [cytoplasm] => PAS_chr2-1_0868_peptide [nucleus]. Importing PAS_chr2-1_0868 into n, no gene assigned.
- PAS_chr2-1_0868_subunit [nucleus] => PAS_chr2-1_0868_subunit [cytoplasm]. export PAS_chr2-1_0868 subunit from n, no gene assigned.
- PAS_chr2-1_0868_subunit [nucleus] => PAS_chr2-1_0868_subunit [cytoplasm]. export PAS_chr2-1_0868 subunit from n, no gene assigned.
- 16 H2O [cytoplasm] + 16 ATP [cytoplasm] + PAS_chr2-1_0878_translocate_3 [cytoplasm] => 16 H+ [cytoplasm] + 16 Phosphate [cytoplasm] + 16 ADP [cytoplasm] + PAS_chr2-1_0878 [endoplasmic reticulum]. PAS_chr2-1_0878_Post_translation_PSTA_sec_BIP_NEFS_complex, no gene assigned.
- H2O [cytoplasm] + PAS_chr2-1_0878_translocate_3 [cytoplasm] => PAS_chr2-1_0878 [endoplasmic reticulum] + PAS_chr2-1_0878_sp [endoplasmic reticulum]. PAS_chr2-1_0878_Signal peptidase, no gene assigned.
- PAS_chr2-1_0878_sp [endoplasmic reticulum] => PAS_chr2-1_0878_sp [cytoplasm]. PAS_chr2-1_0878_export sp to cytosol, no gene assigned.
- 8 Ubiquitin_for_Transfer [cytoplasm] + PAS_chr2-1_0878_M9_misf_G5 [endoplasmic reticulum] => 8 Ubiquitin [cytoplasm] + PAS_chr2-1_0878_M9_misf_G6 [cytoplasm]. PAS chr2-1 0878 M9 ERADM sec Sbh1p Sss1p Ssh1p Cdc48p Ubx2p Ufd1p Npl4p complex, no gene assigned.
- PAS_chr2-1_0878_M9_misf_G6 [cytoplasm] => 4 N-Acetyl-D-glucosamine 1-phosphate [cytoplasm] + 14 D-Mannose [endoplasmic reticulum] + PAS_chr2-1_0878_misfolding [cytoplasm]. PAS chr2-1 0878 M9 ERAD sec Dsk2p Rad23p Png1p Uba1p complex, no gene assigned.
- PAS_chr2-1_0878_M8_COP_coated [endoplasmic reticulum] => PAS_chr2-1_0878_M8_COP_coated [cytoplasm]. PAS_chr2-1_0878_M8_COPII_common_ERGLA_Sec12p_Sar1p_Sec23p_Sec24p_Erv29p COPII formation, no gene assigned.
- H2O [cytoplasm] + GTP [cytoplasm] + PAS_chr2-1_0878_M8_COP_coated [cytoplasm] => H+ [cytoplasm] + Phosphate [cytoplasm] + GDP [cytoplasm] + PAS_chr2-1_0878_M8 [Golgi]. PAS_chr2-1_0878_M8_COPII_common_ERGLA_Ypt1p_Uso1p_bug1p_Bet3p_Bet5p_Trs20p_Trs23p_Trs31p_Trs33p COPII fusion, no gene assigned.
- 2 H2O [cytoplasm] + 2 GTP [cytoplasm] + PAS_chr2-1_0878_M8_GNG_G4_mature [Golgi] => 2 H+ [cytoplasm] + 2 Phosphate [cytoplasm] + 2 GDP [cytoplasm] + PAS_chr2-1_0878_M8_GNG_G4_mature_COPI_G1 [cytoplasm]. PAS chr2-1 0878 M8 GNG G4 mature GLER COPI formation Arf1p Gea2p Rer1p Erd2p Cop1p Sec26p Sec27p Sec21p Ret2p Sec28p Ret3p, no gene assigned.
- PAS_chr2-1_0878_M8_GNG_G4_mature_COPI_G1 [cytoplasm] => PAS_chr2-1_0878_mature [endoplasmic reticulum]. PAS chr2-1 0878 M8 GNG G4 mature GLER COPI uncoating and fission Rer1p Ret2p Cop1p Sec27p Sec21p Bet1p, no gene assigned.
- PAS_chr2-1_0878_mature [endoplasmic reticulum] => PAS_chr2-1_0878_folding [endoplasmic reticulum membrane]. PAS_chr2-1_0878_M8_GNG_G4_mature_GLER3_final demand, no gene assigned.
- PAS_chr2-1_0878_folding [endoplasmic reticulum membrane] => PCDAGAT_no_1_fwd_complex [cytoplasm]. PCDAGAT_no_1_fwd_complex_formation, no gene assigned.
- 13 H2O [cytoplasm] + 13 ATP [cytoplasm] + PAS_chr2-2_0009_translocate_3 [cytoplasm] => 13 H+ [cytoplasm] + 13 Phosphate [cytoplasm] + 13 ADP [cytoplasm] + PAS_chr2-2_0009 [endoplasmic reticulum]. PAS_chr2-2_0009_Post_translation_PSTA_sec_BIP_NEFS_complex, no gene assigned.
- H2O [cytoplasm] + PAS_chr2-2_0009_translocate_3 [cytoplasm] => PAS_chr2-2_0009 [endoplasmic reticulum] + PAS_chr2-2_0009_sp [endoplasmic reticulum]. PAS_chr2-2_0009_Signal peptidase, no gene assigned.
- PAS_chr2-2_0009_sp [endoplasmic reticulum] => PAS_chr2-2_0009_sp [cytoplasm]. PAS_chr2-2_0009_export sp to cytosol, no gene assigned.
- 8 Ubiquitin_for_Transfer [cytoplasm] + PAS_chr2-2_0009_misf_G5 [endoplasmic reticulum] => 8 Ubiquitin [cytoplasm] + PAS_chr2-2_0009_misf_G6 [cytoplasm]. PAS_chr2-2_0009_Survaliancecplx formation of misfoled protein_Yos9p_Hrd1p_Hrd3p, no gene assigned.
- PAS_chr2-2_0009_COP_coated [endoplasmic reticulum] => PAS_chr2-2_0009_COP_coated [cytoplasm]. PAS_chr2-2_0009_COPII_common_ERGLA_Sec12p_Sar1p_Sec23p_Sec24p_Erv29p COPII formation, no gene assigned.
- H2O [cytoplasm] + GTP [cytoplasm] + PAS_chr2-2_0009_COP_coated [cytoplasm] => H+ [cytoplasm] + Phosphate [cytoplasm] + GDP [cytoplasm] + PAS_chr2-2_0009 [Golgi]. PAS_chr2-2_0009_COPII_common_ERGLA_Ypt1p_Uso1p_bug1p_Bet3p_Bet5p_Trs20p_Trs23p_Trs31p_Trs33p COPII fusion, no gene assigned.
- H2O [cytoplasm] + GTP [cytoplasm] + PAS_chr2-2_0009_mature [Golgi] => H+ [cytoplasm] + Phosphate [cytoplasm] + GDP [cytoplasm] + PAS_chr2-2_0009_folding [cell envelope]. PAS chr2-2 0009 mature LDSV Arf1p Sec3p Sec5p Sec6p Sec8p Sec10p Sec15p Exo70p Exo84p Sec4p Chc1p Clc1p, no gene assigned.
- PAS_chr2-2_0009_folding [cell envelope] => FE2t_no_2_fwd_complex [cytoplasm]. FE2t_no_2_fwd_complex_formation, no gene assigned.
- 16 H2O [cytoplasm] + 16 ATP [cytoplasm] + PAS_chr2-2_0017_translocate_3 [cytoplasm] => 16 H+ [cytoplasm] + 16 Phosphate [cytoplasm] + 16 ADP [cytoplasm] + PAS_chr2-2_0017 [endoplasmic reticulum]. PAS_chr2-2_0017_Post_translation_PSTA_sec_BIP_NEFS_complex, no gene assigned.
- H2O [cytoplasm] + PAS_chr2-2_0017_translocate_3 [cytoplasm] => PAS_chr2-2_0017 [endoplasmic reticulum] + PAS_chr2-2_0017_sp [endoplasmic reticulum]. PAS_chr2-2_0017_Signal peptidase, no gene assigned.
- PAS_chr2-2_0017_sp [endoplasmic reticulum] => PAS_chr2-2_0017_sp [cytoplasm]. PAS_chr2-2_0017_export sp to cytosol, no gene assigned.
- 8 Ubiquitin_for_Transfer [cytoplasm] + PAS_chr2-2_0017_M9_misf_G5 [endoplasmic reticulum] => 8 Ubiquitin [cytoplasm] + PAS_chr2-2_0017_M9_misf_G6 [cytoplasm]. PAS_chr2-2_0017_M9_Survaliancecplx formation of misfoled protein_Yos9p_Hrd1p_Hrd3p, no gene assigned.
- PAS_chr2-2_0017_M9_misf_G6 [cytoplasm] => 8 N-Acetyl-D-glucosamine 1-phosphate [cytoplasm] + 28 D-Mannose [endoplasmic reticulum] + PAS_chr2-2_0017_misfolding [cytoplasm]. PAS chr2-2 0017 M9 ERAD sec Dsk2p Rad23p Png1p Uba1p complex, no gene assigned.
- PAS_chr2-2_0017_M8_COP_coated [endoplasmic reticulum] => PAS_chr2-2_0017_M8_COP_coated [cytoplasm]. PAS_chr2-2_0017_M8_COPII_common_ERGLA_Sec12p_Sar1p_Sec23p_Sec24p_Erv29p COPII formation, no gene assigned.
- H2O [cytoplasm] + GTP [cytoplasm] + PAS_chr2-2_0017_M8_COP_coated [cytoplasm] => H+ [cytoplasm] + Phosphate [cytoplasm] + GDP [cytoplasm] + PAS_chr2-2_0017_M8 [Golgi]. PAS_chr2-2_0017_M8_COPII_common_ERGLA_Ypt1p_Uso1p_bug1p_Bet3p_Bet5p_Trs20p_Trs23p_Trs31p_Trs33p COPII fusion, no gene assigned.
- 4 H2O [cytoplasm] + 4 GTP [cytoplasm] + PAS_chr2-2_0017_M8_GNG_G4_mature [Golgi] => 4 H+ [cytoplasm] + 4 Phosphate [cytoplasm] + 4 GDP [cytoplasm] + PAS_chr2-2_0017_folding [vacuolar membrane]. PAS_chr2-2_0017_M8_GNG_G4_mature_Direct vacuol transit pathway_Apl6p_Aps3p_Apm3p_Apl5p_Vam3p_Clc1p_Chc1p_Arf1p_Swa2p_Vps1p, no gene assigned.
- PAS_chr2-2_0017_folding [vacuolar membrane] => NDP3_no_2_fwd_complex [cytoplasm]. NDP3_no_2_fwd_complex_formation, no gene assigned.
- 11 H2O [cytoplasm] + 11 ATP [cytoplasm] + PAS_chr2-2_0021_translocate_3 [cytoplasm] => 11 H+ [cytoplasm] + 11 Phosphate [cytoplasm] + 11 ADP [cytoplasm] + PAS_chr2-2_0021 [endoplasmic reticulum]. PAS_chr2-2_0021_Post_translation_PSTA_sec_BIP_NEFS_complex, no gene assigned.
- H2O [cytoplasm] + PAS_chr2-2_0021_translocate_3 [cytoplasm] => PAS_chr2-2_0021 [endoplasmic reticulum] + PAS_chr2-2_0021_sp [endoplasmic reticulum]. PAS_chr2-2_0021_Signal peptidase, no gene assigned.
- PAS_chr2-2_0021_sp [endoplasmic reticulum] => PAS_chr2-2_0021_sp [cytoplasm]. PAS_chr2-2_0021_export sp to cytosol, no gene assigned.
- 8 Ubiquitin_for_Transfer [cytoplasm] + PAS_chr2-2_0021_misf_G5 [endoplasmic reticulum] => 8 Ubiquitin [cytoplasm] + PAS_chr2-2_0021_misf_G6 [cytoplasm]. PAS_chr2-2_0021_Survaliancecplx formation of misfoled protein_Yos9p_Hrd1p_Hrd3p, no gene assigned.
- PAS_chr2-2_0021_COP_coated [endoplasmic reticulum] => PAS_chr2-2_0021_COP_coated [cytoplasm]. PAS_chr2-2_0021_COPII_common_ERGLA_Sec12p_Sar1p_Sec23p_Sec24p_Erv29p COPII formation, no gene assigned.
- H2O [cytoplasm] + GTP [cytoplasm] + PAS_chr2-2_0021_COP_coated [cytoplasm] => H+ [cytoplasm] + Phosphate [cytoplasm] + GDP [cytoplasm] + PAS_chr2-2_0021 [Golgi]. PAS_chr2-2_0021_COPII_common_ERGLA_Ypt1p_Uso1p_Bet3p_Bet5p_Trs20p_Trs23p_Trs31p_Trs33p COPII fusion, no gene assigned.
- PAS_chr2-2_0021_mature [Golgi] => PAS_chr2-2_0021_folding [mitochondrion]. PAS chr2-2 0021 mature transportFromGolgiToOthercompartment, no gene assigned.
- PAS_chr2-2_0021_folding [mitochondrion] => DHORDfum_no_1_fwd_complex [cytoplasm]. DHORDfum_no_1_fwd_complex_formation, no gene assigned.
- PAS_chr2-2_0021_folding [mitochondrion] => DHORD4i_no_1_fwd_complex [cytoplasm]. DHORD4i_no_1_fwd_complex_formation, no gene assigned.
- PAS_chr2-2_0021_folding [mitochondrion] => DHORDi_no_1_fwd_complex [cytoplasm]. DHORDi_no_1_fwd_complex_formation, no gene assigned.
- PAS_chr2-2_0021_folding [mitochondrion] => DHORDm_no_1_fwd_complex [cytoplasm]. DHORDm_no_1_fwd_complex_formation, no gene assigned.
- PAS_chr2-2_0021_folding [mitochondrion] => DHORDm_no_1_rvs_complex [cytoplasm]. DHORDm_no_1_rvs_complex_formation, no gene assigned.
- 4 H2O [cytoplasm] + 4 ATP [cytoplasm] + PAS_chr2-2_0035_translocate_3 [cytoplasm] => 4 H+ [cytoplasm] + 4 Phosphate [cytoplasm] + 4 ADP [cytoplasm] + PAS_chr2-2_0035 [endoplasmic reticulum]. PAS_chr2-2_0035_Post_translation_PSTA_sec_BIP_NEFS_complex, no gene assigned.
- H2O [cytoplasm] + PAS_chr2-2_0035_translocate_3 [cytoplasm] => PAS_chr2-2_0035 [endoplasmic reticulum] + PAS_chr2-2_0035_sp [endoplasmic reticulum]. PAS_chr2-2_0035_Signal peptidase, no gene assigned.
- PAS_chr2-2_0035_sp [endoplasmic reticulum] => PAS_chr2-2_0035_sp [cytoplasm]. PAS_chr2-2_0035_export sp to cytosol, no gene assigned.
- 8 Ubiquitin_for_Transfer [cytoplasm] + PAS_chr2-2_0035_misf_G5 [endoplasmic reticulum] => 8 Ubiquitin [cytoplasm] + PAS_chr2-2_0035_misf_G6 [cytoplasm]. PAS_chr2-2_0035_Survaliancecplx formation of misfoled protein_Yos9p_Hrd1p_Hrd3p, no gene assigned.
- PAS_chr2-2_0035_COP_coated [endoplasmic reticulum] => PAS_chr2-2_0035_COP_coated [cytoplasm]. PAS_chr2-2_0035_COPII_common_ERGLA_Sec12p_Sar1p_Sec23p_Sec24p_Erv29p COPII formation, no gene assigned.
- H2O [cytoplasm] + GTP [cytoplasm] + PAS_chr2-2_0035_COP_coated [cytoplasm] => H+ [cytoplasm] + Phosphate [cytoplasm] + GDP [cytoplasm] + PAS_chr2-2_0035 [Golgi]. PAS_chr2-2_0035_COPII_common_ERGLA_Ypt1p_Uso1p_bug1p_Bet3p_Bet5p_Trs20p_Trs23p_Trs31p_Trs33p COPII fusion, no gene assigned.
- PAS_chr2-2_0035_mature [Golgi] => PAS_chr2-2_0035_folding [mitochondrion]. PAS chr2-2 0035 mature transportFromGolgiToOthercompartment, no gene assigned.
- 15 H2O [cytoplasm] + 15 ATP [cytoplasm] + PAS_chr2-2_0036_translocate_3 [cytoplasm] => 15 H+ [cytoplasm] + 15 Phosphate [cytoplasm] + 15 ADP [cytoplasm] + PAS_chr2-2_0036 [endoplasmic reticulum]. PAS_chr2-2_0036_Post_translation_PSTA_sec_BIP_NEFS_complex, no gene assigned.
- H2O [cytoplasm] + PAS_chr2-2_0036_translocate_3 [cytoplasm] => PAS_chr2-2_0036 [endoplasmic reticulum] + PAS_chr2-2_0036_sp [endoplasmic reticulum]. PAS_chr2-2_0036_Signal peptidase, no gene assigned.
- PAS_chr2-2_0036_sp [endoplasmic reticulum] => PAS_chr2-2_0036_sp [cytoplasm]. PAS_chr2-2_0036_export sp to cytosol, no gene assigned.
- 8 Ubiquitin_for_Transfer [cytoplasm] + PAS_chr2-2_0036_M9_misf_G5 [endoplasmic reticulum] => 8 Ubiquitin [cytoplasm] + PAS_chr2-2_0036_M9_misf_G6 [cytoplasm]. PAS chr2-2 0036 M9 ERADM sec Sbh1p Sss1p Ssh1p Cdc48p Ubx2p Ufd1p Npl4p complex, no gene assigned.
- PAS_chr2-2_0036_M9_misf_G6 [cytoplasm] => 2 N-Acetyl-D-glucosamine 1-phosphate [cytoplasm] + 7 D-Mannose [endoplasmic reticulum] + PAS_chr2-2_0036_misfolding [cytoplasm]. PAS chr2-2 0036 M9 ERAD sec Dsk2p Rad23p Png1p Uba1p complex, no gene assigned.
- PAS_chr2-2_0036_M8_COP_coated [endoplasmic reticulum] => PAS_chr2-2_0036_M8_COP_coated [cytoplasm]. PAS_chr2-2_0036_M8_COPII_common_ERGLA_Sec12p_Sar1p_Sec23p_Sec24p_Erv29p COPII formation, no gene assigned.
- H2O [cytoplasm] + GTP [cytoplasm] + PAS_chr2-2_0036_M8_COP_coated [cytoplasm] => H+ [cytoplasm] + Phosphate [cytoplasm] + GDP [cytoplasm] + PAS_chr2-2_0036_M8 [Golgi]. PAS_chr2-2_0036_M8_COPII_common_ERGLA_Ypt1p_Uso1p_bug1p_Bet3p_Bet5p_Trs20p_Trs23p_Trs31p_Trs33p COPII fusion, no gene assigned.
- 2 H2O [cytoplasm] + 2 GTP [cytoplasm] + PAS_chr2-2_0036_M8_GNG_G4_mature [Golgi] => 2 H+ [cytoplasm] + 2 Phosphate [cytoplasm] + 2 GDP [cytoplasm] + PAS_chr2-2_0036_M8_GNG_G4_mature_COPI_G1 [cytoplasm]. PAS chr2-2 0036 M8 GNG G4 mature GLER COPI formation Arf1p Gea2p Rer1p Erd2p Cop1p Sec26p Sec27p Sec21p Ret2p Sec28p Ret3p, no gene assigned.
- PAS_chr2-2_0036_M8_GNG_G4_mature_COPI_G1 [cytoplasm] => PAS_chr2-2_0036_mature [endoplasmic reticulum]. PAS chr2-2 0036 M8 GNG G4 mature GLER COPI uncoating and fission Rer1p Ret2p Cop1p Sec27p Sec21p Bet1p, no gene assigned.
- PAS_chr2-2_0036_mature [endoplasmic reticulum] => PAS_chr2-2_0036_folding [endoplasmic reticulum membrane]. PAS_chr2-2_0036_M8_GNG_G4_mature_GLER3_final demand, no gene assigned.
- PAS_chr2-2_0036_folding [endoplasmic reticulum membrane] => BMTer_no_6_fwd_complex [cytoplasm]. BMTer_no_6_fwd_complex_formation, no gene assigned.
- PAS_chr2-2_0036_folding [endoplasmic reticulum membrane] => DOLPMT2_no_1_fwd_complex [cytoplasm]. DOLPMT2_no_1_fwd_complex_formation, no gene assigned.
- PAS_chr2-2_0036_folding [endoplasmic reticulum membrane] => DOLPMT4_no_1_fwd_complex [cytoplasm]. DOLPMT4_no_1_fwd_complex_formation, no gene assigned.
- PAS_chr2-2_0036_folding [endoplasmic reticulum membrane] => GPIMTer_no_6_fwd_complex [cytoplasm]. GPIMTer_no_6_fwd_complex_formation, no gene assigned.
- PAS_chr2-2_0036_folding [endoplasmic reticulum membrane] => H5MTer_no_6_fwd_complex [cytoplasm]. H5MTer_no_6_fwd_complex_formation, no gene assigned.
- PAS_chr2-2_0036_folding [endoplasmic reticulum membrane] => H6MTer_no_6_fwd_complex [cytoplasm]. H6MTer_no_6_fwd_complex_formation, no gene assigned.
- PAS_chr2-2_0036_folding [endoplasmic reticulum membrane] => H6MTer_no_6_rvs_complex [cytoplasm]. H6MTer_no_6_rvs_complex_formation, no gene assigned.
- 14 H2O [cytoplasm] + 14 ATP [cytoplasm] + PAS_chr2-2_0039_translocate_3 [cytoplasm] => 14 H+ [cytoplasm] + 14 Phosphate [cytoplasm] + 14 ADP [cytoplasm] + PAS_chr2-2_0039 [endoplasmic reticulum]. PAS_chr2-2_0039_Post_translation_PSTA_sec_BIP_NEFS_complex, no gene assigned.
- H2O [cytoplasm] + PAS_chr2-2_0039_translocate_3 [cytoplasm] => PAS_chr2-2_0039 [endoplasmic reticulum] + PAS_chr2-2_0039_sp [endoplasmic reticulum]. PAS_chr2-2_0039_Signal peptidase, no gene assigned.
- PAS_chr2-2_0039_sp [endoplasmic reticulum] => PAS_chr2-2_0039_sp [cytoplasm]. PAS_chr2-2_0039_export sp to cytosol, no gene assigned.
- 8 Ubiquitin_for_Transfer [cytoplasm] + PAS_chr2-2_0039_M9_misf_G5 [endoplasmic reticulum] => 8 Ubiquitin [cytoplasm] + PAS_chr2-2_0039_M9_misf_G6 [cytoplasm]. PAS chr2-2 0039 M9 ERADM sec Sbh1p Sss1p Ssh1p Cdc48p Ubx2p Ufd1p Npl4p complex, no gene assigned.
- PAS_chr2-2_0039_M9_misf_G6 [cytoplasm] => 2 N-Acetyl-D-glucosamine 1-phosphate [cytoplasm] + 7 D-Mannose [endoplasmic reticulum] + PAS_chr2-2_0039_misfolding [cytoplasm]. PAS chr2-2 0039 M9 ERAD sec Dsk2p Rad23p Png1p Uba1p complex, no gene assigned.
- PAS_chr2-2_0039_M8_COP_coated [endoplasmic reticulum] => PAS_chr2-2_0039_M8_COP_coated [cytoplasm]. PAS_chr2-2_0039_M8_COPII_common_ERGLA_Sec12p_Sar1p_Sec23p_Sec24p_Erv29p COPII formation, no gene assigned.
- H2O [cytoplasm] + GTP [cytoplasm] + PAS_chr2-2_0039_M8_COP_coated [cytoplasm] => H+ [cytoplasm] + Phosphate [cytoplasm] + GDP [cytoplasm] + PAS_chr2-2_0039_M8 [Golgi]. PAS_chr2-2_0039_M8_COPII_common_ERGLA_Ypt1p_Uso1p_bug1p_Bet3p_Bet5p_Trs20p_Trs23p_Trs31p_Trs33p COPII fusion, no gene assigned.
- 2 H2O [cytoplasm] + 2 GTP [cytoplasm] + PAS_chr2-2_0039_M8_GNG_G4_mature [Golgi] => 2 H+ [cytoplasm] + 2 Phosphate [cytoplasm] + 2 GDP [cytoplasm] + PAS_chr2-2_0039_M8_GNG_G4_mature_COPI_G1 [cytoplasm]. PAS chr2-2 0039 M8 GNG G4 mature GLER COPI formation Arf1p Gea2p Rer1p Erd2p Cop1p Sec26p Sec27p Sec21p Ret2p Sec28p Ret3p, no gene assigned.
- PAS_chr2-2_0039_M8_GNG_G4_mature_COPI_G1 [cytoplasm] => PAS_chr2-2_0039_mature [endoplasmic reticulum]. PAS chr2-2 0039 M8 GNG G4 mature GLER COPI uncoating and fission Rer1p Ret2p Cop1p Sec27p Sec21p Bet1p, no gene assigned.
- PAS_chr2-2_0039_mature [endoplasmic reticulum] => PAS_chr2-2_0039_folding [endoplasmic reticulum membrane]. PAS_chr2-2_0039_M8_GNG_G4_mature_GLER3_final demand, no gene assigned.
- PAS_chr2-2_0039_folding [endoplasmic reticulum membrane] => BMTer_no_8_fwd_complex [cytoplasm]. BMTer_no_8_fwd_complex_formation, no gene assigned.
- PAS_chr2-2_0039_folding [endoplasmic reticulum membrane] => GPIMTer_no_7_fwd_complex [cytoplasm]. GPIMTer_no_7_fwd_complex_formation, no gene assigned.
- PAS_chr2-2_0039_folding [endoplasmic reticulum membrane] => H5MTer_no_7_fwd_complex [cytoplasm]. H5MTer_no_7_fwd_complex_formation, no gene assigned.
- PAS_chr2-2_0039_folding [endoplasmic reticulum membrane] => H6MTer_no_8_fwd_complex [cytoplasm]. H6MTer_no_8_fwd_complex_formation, no gene assigned.
- PAS_chr2-2_0039_folding [endoplasmic reticulum membrane] => H6MTer_no_8_rvs_complex [cytoplasm]. H6MTer_no_8_rvs_complex_formation, no gene assigned.
- 11 H2O [cytoplasm] + 11 ATP [cytoplasm] + PAS_chr2-2_0044_translocate_3 [cytoplasm] => 11 H+ [cytoplasm] + 11 Phosphate [cytoplasm] + 11 ADP [cytoplasm] + PAS_chr2-2_0044 [endoplasmic reticulum]. PAS_chr2-2_0044_Post_translation_PSTA_sec_BIP_NEFS_complex, no gene assigned.
- H2O [cytoplasm] + PAS_chr2-2_0044_translocate_3 [cytoplasm] => PAS_chr2-2_0044 [endoplasmic reticulum] + PAS_chr2-2_0044_sp [endoplasmic reticulum]. PAS_chr2-2_0044_Signal peptidase, no gene assigned.
- PAS_chr2-2_0044_sp [endoplasmic reticulum] => PAS_chr2-2_0044_sp [cytoplasm]. PAS_chr2-2_0044_export sp to cytosol, no gene assigned.
- 8 Ubiquitin_for_Transfer [cytoplasm] + PAS_chr2-2_0044_misf_G5 [endoplasmic reticulum] => 8 Ubiquitin [cytoplasm] + PAS_chr2-2_0044_misf_G6 [cytoplasm]. PAS_chr2-2_0044_ERADM_sec_Sbh1p_Sss1p_Ssh1p_Cdc48p_Ubx2p_Ufd1p_Npl4p_complex, no gene assigned.
- PAS_chr2-2_0044_COP_coated [endoplasmic reticulum] => PAS_chr2-2_0044_COP_coated [cytoplasm]. PAS_chr2-2_0044_COPII_common_ERGLA_Sec12p_Sar1p_Sec23p_Sec24p_Erv29p COPII formation, no gene assigned.
- H2O [cytoplasm] + GTP [cytoplasm] + PAS_chr2-2_0044_COP_coated [cytoplasm] => H+ [cytoplasm] + Phosphate [cytoplasm] + GDP [cytoplasm] + PAS_chr2-2_0044 [Golgi]. PAS_chr2-2_0044_COPII_common_ERGLA_Ypt1p_Uso1p_bug1p_Bet3p_Bet5p_Trs20p_Trs23p_Trs31p_Trs33p COPII fusion, no gene assigned.
- 2 H2O [cytoplasm] + 2 GTP [cytoplasm] + PAS_chr2-2_0044_mature [Golgi] => 2 H+ [cytoplasm] + 2 Phosphate [cytoplasm] + 2 GDP [cytoplasm] + PAS_chr2-2_0044_mature_COPI_G1 [cytoplasm]. PAS chr2-2 0044 mature GLER COPI formation Arf1p Gea2p Rer1p Erd2p Cop1p Sec26p Sec27p Sec21p Ret2p Sec28p Ret3p, no gene assigned.
- PAS_chr2-2_0044_mature_COPI_G1 [cytoplasm] => PAS_chr2-2_0044_mature [endoplasmic reticulum]. PAS chr2-2 0044 mature GLER COPI uncoating and fission Rer1p Ret2p Cop1p Sec27p Sec21p Bet1p, no gene assigned.
- PAS_chr2-2_0044_mature [endoplasmic reticulum] => PAS_chr2-2_0044_folding [endoplasmic reticulum membrane]. PAS_chr2-2_0044_mature_GLER3_final demand, no gene assigned.
- PAS_chr2-2_0044_folding [endoplasmic reticulum membrane] => DASYNm_PP_no_1_fwd_complex [cytoplasm]. DASYNm_PP_no_1_fwd_complex_formation, no gene assigned.
- PAS_chr2-2_0044_folding [endoplasmic reticulum membrane] => DASYNm_PP_no_1_rvs_complex [cytoplasm]. DASYNm_PP_no_1_rvs_complex_formation, no gene assigned.
- PAS_chr2-2_0044_folding [endoplasmic reticulum membrane] => DASYN_PP_no_1_fwd_complex [cytoplasm]. DASYN_PP_no_1_fwd_complex_formation, no gene assigned.
- PAS_chr2-2_0044_folding [endoplasmic reticulum membrane] => DASYN_PP_no_1_rvs_complex [cytoplasm]. DASYN_PP_no_1_rvs_complex_formation, no gene assigned.
- 12 H2O [cytoplasm] + 12 ATP [cytoplasm] + PAS_chr2-2_0048_translocate_3 [cytoplasm] => 12 H+ [cytoplasm] + 12 Phosphate [cytoplasm] + 12 ADP [cytoplasm] + PAS_chr2-2_0048 [endoplasmic reticulum]. PAS_chr2-2_0048_Post_translation_PSTA_sec_BIP_NEFS_complex, no gene assigned.